Cardiolipin Biosynthesis CL(a-15:0/17:0/i-17:0/a-25:0) (SMP0224556)

Organism: Homo sapiens
Category: Metabolite Pathway / Metabolic

Description:
Cardiolipin (CL) is an important component of the inner mitochondrial membrane where it constitutes about 20% of the total lipid composition. It is essential for the optimal function of numerous enzymes that are involved in mitochondrial energy metabolism (Wikipedia). Cardiolipin biosynthesis occurs mainly in the mitochondria, but there also exists an alternative synthesis route for CDP-diacylglycerol that takes place in the endoplasmic reticulum. This second route may supplement this pathway. All membrane-localized enzymes are coloured dark green in the image. First, dihydroxyacetone phosphate (or glycerone phosphate) from glycolysis is used by the cytosolic enzyme glycerol-3-phosphate dehydrogenase [NAD(+)] to synthesize sn-glycerol 3-phosphate. Second, the mitochondrial outer membrane enzyme glycerol-3-phosphate acyltransferase esterifies an acyl-group to the sn-1 position of sn-glycerol 3-phosphate to form 1-acyl-sn-glycerol 3-phosphate (lysophosphatidic acid or LPA). Third, the enzyme 1-acyl-sn-glycerol-3-phosphate acyltransferase converts LPA into phosphatidic acid (PA or 1,2-diacyl-sn-glycerol 3-phosphate) by esterifying an acyl-group to the sn-2 position of the glycerol backbone. PA is then transferred to the inner mitochondrial membrane to continue cardiolipin synthesis. Fourth, magnesium-dependent phosphatidate cytidylyltransferase catalyzes the conversion of PA into CDP-diacylglycerol. Fifth, CDP-diacylglycerol--glycerol-3-phosphate 3-phosphatidyltransferase synthesizes phosphatidylglycerophosphate (PGP). Sixth, phosphatidylglycerophosphatase and protein-tyrosine phosphatase dephosphorylates PGP to form phosphatidylglycerol (PG). Last, cardiolipin synthase catalyzes the synthesis of cardiolipin by transferring a phosphatidyl group from a second CDP-diacylglycerol to PG. It requires a divalent metal cation cofactor.

Proteins:
Glycerol-3-phosphate dehydrogenase [NAD(+)], cytoplasmic (GPD1, P21695); 1-Acyl-sn-glycerol-3-phosphate acyltransferase epsilon (AGPAT5, Q9NUQ2); Phosphatidate cytidylyltransferase 2 (CDS2, O95674); CDP-diacylglycerol--glycerol-3-phosphate 3-phosphatidyltransferase, mitochondrial (PGS1, Q32NB8); Phosphatidylglycerophosphatase and protein-tyrosine phosphatase 1 (PTPMT1, Q8WUK0); Cardiolipin synthase (CRLS1, Q9UJA2); Glycerol-3-phosphate acyltransferase

Genes in the diagram:
GPAM

Metabolites:
Anteisopentadecanoyl-CoA; CDP-DG(i-17:0/a-25:0); Coenzyme A; Cytidine monophosphate; Cytidine triphosphate; Dihydroxyacetone phosphate; Glycerol 3-phosphate; Heptadecanoyl-CoA; Hydrogen Ion; NAD; NADH; PG(16:0/16:0); Phosphate; Pyrophosphate; Water

Reactions among these elements:
1. Dihydroxyacetone phosphate + NADH => Glycerol 3-phosphate + NAD; catalysed by Glycerol-3-phosphate dehydrogenase [NAD(+)], cytoplasmic (GPD1)

References:
PMID 16678169, PMID 21173190, PMID 22409430, PMID 16460752, PMID 24549054, PMID 7772607, PMID 14702039, PMID 17974005